Transport, periplasmatic in Escherichia coli DEC15E (part 6 of 6)
Subsystem of AGORA2 Escherichia coli DEC15E, a genome-scale metabolic model of Escherichia coli DEC15E, version 2.01. It holds 1150 reactions.

reaction | equation | compartment | EC | gene rule | PMID
SCH 57871 Glucuronide diffusion extracellular to periplasm | SCH 57871 Glucuronide [extracellular space] ⇌ SCH 57871 Glucuronide [periplasm] | several | - | - | -
Glucuronate transport in via proton symport SCH 57871 Glucuronide, periplasmatic | proton [periplasm] + SCH 57871 Glucuronide [periplasm] → proton [cytosol] + SCH 57871 Glucuronide [cytosol] | several | - | - | -
beta-glucuronidase reaction product export SCH 57871, periplasmatic | SCH 57871 [cytosol] → SCH 57871 [periplasm] | several | - | - | -
SCH 57871 diffusion extracellular to periplasm | SCH 57871 [extracellular space] ⇌ SCH 57871 [periplasm] | several | - | - | -
selenite diffusion extracellular to periplasm | selenite [extracellular space] ⇌ selenite [periplasm] | several | - | - | -
selenate diffusion extracellular to periplasm | selenate [extracellular space] ⇌ selenate [periplasm] | several | - | - | -
D-serine diffusion extracellular to periplasm | D-serine [extracellular space] ⇌ D-serine [periplasm] | several | - | - | -
d_Serine transport via proton symport, periplasmatic | proton [periplasm] + D-serine [periplasm] ⇌ proton [cytosol] + D-serine [cytosol] | several | - | - | -
L-serine diffusion extracellular to periplasm | L-serine [extracellular space] ⇌ L-serine [periplasm] | several | - | - | -
Major Facilitator (Mfs) Tcdb:2.A.18.8.1, periplasmatic | proton [periplasm] + L-serine [periplasm] → proton [cytosol] + L-serine [cytosol] | several | - | - | -
Major Facilitator (Mfs) Tcdb:2.A.1.44.1, periplasmatic | L-serine [periplasm] ⇌ L-serine [cytosol] | several | - | - | -
Nw 1689 Acyl Glucuronide diffusion extracellular to periplasm | Nw 1689 Acyl Glucuronide [extracellular space] ⇌ Nw 1689 Acyl Glucuronide [periplasm] | several | - | - | -
Glucuronate transport in via proton symport Nw 1689 Acyl Glucuronide, periplasmatic | proton [periplasm] + Nw 1689 Acyl Glucuronide [periplasm] → proton [cytosol] + Nw 1689 Acyl Glucuronide [cytosol] | several | - | - | -
beta-glucuronidase reaction product export Nw 1689 (N-Dealkylated Safinamide), periplasmatic | Nw 1689 (N-Dealkylated Safinamide) [cytosol] → Nw 1689 (N-Dealkylated Safinamide) [periplasm] | several | - | - | -
Nw 1689 (N-Dealkylated Safinamide) diffusion extracellular to periplasm | Nw 1689 (N-Dealkylated Safinamide) [extracellular space] ⇌ Nw 1689 (N-Dealkylated Safinamide) [periplasm] | several | - | - | -
Sulfathiazole Glucuronide diffusion extracellular to periplasm | Sulfathiazole Glucuronide [extracellular space] ⇌ Sulfathiazole Glucuronide [periplasm] | several | - | - | -
Glucuronate transport in via proton symport Sulfathiazole Glucuronide, periplasmatic | proton [periplasm] + Sulfathiazole Glucuronide [periplasm] → proton [cytosol] + Sulfathiazole Glucuronide [cytosol] | several | - | - | -
beta-glucuronidase reaction product export Sulfathiazole, periplasmatic | Sulfathiazole [cytosol] → Sulfathiazole [periplasm] | several | - | - | -
Sulfathiazole diffusion extracellular to periplasm | Sulfathiazole [extracellular space] ⇌ Sulfathiazole [periplasm] | several | - | - | -
Siroheme diffusion extracellular to periplasm | Siroheme [extracellular space] ⇌ Siroheme [periplasm] | several | - | - | -
Siroheme transport via ABC system, periplasmatic | ATP [cytosol] + Water [cytosol] + Siroheme [periplasm] → ADP [cytosol] + proton [cytosol] + hydrogenphosphate [cytosol] + Siroheme [cytosol] | several | - | - | -
simvastatin-acyl-glucuronide diffusion extracellular to periplasm | simvastatin-acyl-glucuronide [extracellular space] ⇌ simvastatin-acyl-glucuronide [periplasm] | several | - | - | -
Glucuronate transport in via proton symport simvastatin-acyl-glucuronide, periplasmatic | proton [periplasm] + simvastatin-acyl-glucuronide [periplasm] → proton [cytosol] + simvastatin-acyl-glucuronide [cytosol] | several | - | - | -
2-Sulfamoylacetylphenol Glucuronide diffusion extracellular to periplasm | 2-Sulfamoylacetylphenol Glucuronide [extracellular space] ⇌ 2-Sulfamoylacetylphenol Glucuronide [periplasm] | several | - | - | -
Glucuronate transport in via proton symport 2-Sulfamoylacetylphenol Glucuronide, periplasmatic | proton [periplasm] + 2-Sulfamoylacetylphenol Glucuronide [periplasm] → proton [cytosol] + 2-Sulfamoylacetylphenol Glucuronide [cytosol] | several | - | - | -
beta-glucuronidase reaction product export 2-Sulfamoylacetylphenol, periplasmatic | 2-Sulfamoylacetylphenol [cytosol] → 2-Sulfamoylacetylphenol [periplasm] | several | - | - | -
2-Sulfamoylacetylphenol diffusion extracellular to periplasm | 2-Sulfamoylacetylphenol [extracellular space] ⇌ 2-Sulfamoylacetylphenol [periplasm] | several | - | - | -
beta-glucuronidase reaction product export simvastatin dihydroxy acid form, periplasmatic | simvastatin dihydroxy acid form [cytosol] → simvastatin dihydroxy acid form [periplasm] | several | - | - | -
simvastatin dihydroxy acid form diffusion extracellular to periplasm | simvastatin dihydroxy acid form [extracellular space] ⇌ simvastatin dihydroxy acid form [periplasm] | several | - | - | -
SN38 glucuronide diffusion extracellular to periplasm | SN38 glucuronide [extracellular space] ⇌ SN38 glucuronide [periplasm] | several | - | - | -
Glucuronate transport in via proton symport SN38 glucuronide, periplasmatic | proton [periplasm] + SN38 glucuronide [periplasm] → proton [cytosol] + SN38 glucuronide [cytosol] | several | - | - | -
beta-glucuronidase reaction product export SN-38 (active metabolite of irinotecan), periplasmatic | SN-38 [cytosol] → SN-38 [periplasm] | several | - | - | -
SN-38 diffusion extracellular to periplasm | SN-38 [extracellular space] ⇌ SN-38 [periplasm] | several | - | - | -
sulfate diffusion extracellular to periplasm | sulfate [extracellular space] ⇌ sulfate [periplasm] | several | - | - | -
sulfate transport in via proton symport, periplasmatic | proton [periplasm] + sulfate [periplasm] ⇌ proton [cytosol] + sulfate [cytosol] | several | - | - | -
sulfate transport via ABC system, periplasmatic | ATP [cytosol] + Water [cytosol] + sulfate [periplasm] → ADP [cytosol] + proton [cytosol] + hydrogenphosphate [cytosol] + sulfate [cytosol] | several | 3.6.3.25 | - | -
Spermidine diffusion extracellular to periplasm | Spermidine [extracellular space] ⇌ Spermidine [periplasm] | several | - | - | -
spermidine transport via ABC system, periplasmatic | ATP [cytosol] + Water [cytosol] + Spermidine [periplasm] → ADP [cytosol] + proton [cytosol] + hydrogenphosphate [cytosol] + Spermidine [cytosol] | several | 3.6.3.31 | - | -
Sulfinpyrazone Glucuronide diffusion extracellular to periplasm | Sulfinpyrazone Glucuronide [extracellular space] ⇌ Sulfinpyrazone Glucuronide [periplasm] | several | - | - | -
Glucuronate transport in via proton symport Sulfinpyrazone Glucuronide, periplasmatic | proton [periplasm] + Sulfinpyrazone Glucuronide [periplasm] → proton [cytosol] + Sulfinpyrazone Glucuronide [cytosol] | several | - | - | -
Sulfinpyrazone Sulfone Glucuronide diffusion extracellular to periplasm | Sulfinpyrazone Sulfone Glucuronide [extracellular space] ⇌ Sulfinpyrazone Sulfone Glucuronide [periplasm] | several | - | - | -
Glucuronate transport in via proton symport Sulfinpyrazone Sulfone Glucuronide, periplasmatic | proton [periplasm] + Sulfinpyrazone Sulfone Glucuronide [periplasm] → proton [cytosol] + Sulfinpyrazone Sulfone Glucuronide [cytosol] | several | - | - | -
beta-glucuronidase reaction product export Sulfinpyrazone Sulfone, periplasmatic | Sulfinpyrazone Sulfone [cytosol] → Sulfinpyrazone Sulfone [periplasm] | several | - | - | -
Sulfinpyrazone Sulfone diffusion extracellular to periplasm | Sulfinpyrazone Sulfone [extracellular space] ⇌ Sulfinpyrazone Sulfone [periplasm] | several | - | - | -
beta-glucuronidase reaction product export Sulfinpyrazone, periplasmatic | Sulfinpyrazone [cytosol] → Sulfinpyrazone [periplasm] | several | - | - | -
Sulfinpyrazone diffusion extracellular to periplasm | Sulfinpyrazone [extracellular space] ⇌ Sulfinpyrazone [periplasm] | several | - | - | -
Sitagliptin M3 (Ether Glucuronide Conjugate Of A Hydroxylated Derivative) diffusion extracellular to periplasm | Sitagliptin M3 (Ether Glucuronide Conjugate Of A Hydroxylated Derivative) [extracellular space] ⇌ Sitagliptin M3 (Ether Glucuronide Conjugate Of A Hydroxylated Derivative) [periplasm] | several | - | - | -
Glucuronate transport in via proton symport Sitagliptin M3 (Ether Glucuronide Conjugate Of A Hydroxylated Derivative), periplasm... <Preview truncated at 128 characters> | proton [periplasm] + Sitagliptin M3 (Ether Glucuronide Conjugate Of A Hydroxylated Derivative) [periplasm] → proton [cytosol] + Sitagliptin M3 (Ether Glucuronide Conjugate Of A Hydroxylated Derivative) [cytosol] | several | - | - | -
Sitagliptin M4 (N-Carbomyl Glucuronide Conjugate) diffusion extracellular to periplasm | Sitagliptin M4 (N-Carbomyl Glucuronide Conjugate) [extracellular space] ⇌ Sitagliptin M4 (N-Carbomyl Glucuronide Conjugate) [periplasm] | several | - | - | -
Glucuronate transport in via proton symport Sitagliptin M4 (N-Carbomyl Glucuronide Conjugate), periplasmatic | proton [periplasm] + Sitagliptin M4 (N-Carbomyl Glucuronide Conjugate) [periplasm] → proton [cytosol] + Sitagliptin M4 (N-Carbomyl Glucuronide Conjugate) [cytosol] | several | - | - | -
beta-glucuronidase reaction product export Sitagliptin, periplasmatic | Sitagliptin [cytosol] → Sitagliptin [periplasm] | several | - | - | -
Sitagliptin diffusion extracellular to periplasm | Sitagliptin [extracellular space] ⇌ Sitagliptin [periplasm] | several | - | - | -
Stachyose diffusion extracellular to periplasm | Stachyose [extracellular space] ⇌ Stachyose [periplasm] | several | - | - | -
stachyose transport via ABC system (import), periplasmatic | ATP [cytosol] + Water [cytosol] + Stachyose [periplasm] → ADP [cytosol] + proton [cytosol] + hydrogenphosphate [cytosol] + Stachyose [cytosol] | several | - | - | -
Sucrose diffusion extracellular to periplasm | Sucrose [extracellular space] ⇌ Sucrose [periplasm] | several | - | - | -
sucrose transport via PEP:Pyr PTS, periplasmatic | Phosphoenolpyruvate [cytosol] + Sucrose [periplasm] → Pyruvate [cytosol] + Sucrose 6-phosphate [cytosol] | several | - | - | -
sulfoacetate diffusion extracellular to periplasm | sulfoacetate [extracellular space] ⇌ sulfoacetate [periplasm] | several | - | - | -
sulfoacetate transport via ABC system, periplasmatic | ATP [cytosol] + Water [cytosol] + sulfoacetate [periplasm] → ADP [cytosol] + proton [cytosol] + hydrogenphosphate [cytosol] + sulfoacetate [cytosol] | several | - | - | -
S-4-Hydroxywarfarin Glucuronate diffusion extracellular to periplasm | S-4-Hydroxywarfarin Glucuronate [extracellular space] ⇌ S-4-Hydroxywarfarin Glucuronate [periplasm] | several | - | - | -
Glucuronate transport in via proton symport S-4-Hydroxywarfarin Glucuronate, periplasmatic | S-4-Hydroxywarfarin Glucuronate [periplasm] + proton [periplasm] → S-4-Hydroxywarfarin Glucuronate [cytosol] + proton [cytosol] | several | - | - | -
beta-glucuronidase reaction product export S-4-Hydroxywarfarin, periplasmatic | S-4-Hydroxywarfarin [cytosol] → S-4-Hydroxywarfarin [periplasm] | several | - | - | -
S-4-Hydroxywarfarin diffusion extracellular to periplasm | S-4-Hydroxywarfarin [extracellular space] ⇌ S-4-Hydroxywarfarin [periplasm] | several | - | - | -
S-6-Hydroxywarfarin Glucuronate diffusion extracellular to periplasm | S-6-Hydroxywarfarin Glucuronate [extracellular space] ⇌ S-6-Hydroxywarfarin Glucuronate [periplasm] | several | - | - | -
Glucuronate transport in via proton symport S-6-Hydroxywarfarin Glucuronate, periplasmatic | S-6-Hydroxywarfarin Glucuronate [periplasm] + proton [periplasm] → S-6-Hydroxywarfarin Glucuronate [cytosol] + proton [cytosol] | several | - | - | -
beta-glucuronidase reaction product export S-6-Hydroxywarfarin, periplasmatic | S-6-Hydroxywarfarin [cytosol] → S-6-Hydroxywarfarin [periplasm] | several | - | - | -
S-6-Hydroxywarfarin diffusion extracellular to periplasm | S-6-Hydroxywarfarin [extracellular space] ⇌ S-6-Hydroxywarfarin [periplasm] | several | - | - | -
D-Tagaturonate diffusion extracellular to periplasm | D-Tagaturonate [extracellular space] ⇌ D-Tagaturonate [periplasm] | several | - | - | -
D-Tagaturonate transport via ABC system, periplasmatic | ATP [cytosol] + Water [cytosol] + D-Tagaturonate [periplasm] → ADP [cytosol] + proton [cytosol] + hydrogenphosphate [cytosol] + D-Tagaturonate [cytosol] | several | - | - | -
N-(2-Methyl-3-Chlorophenyl)-Anthranilic Acid diffusion extracellular to periplasm | N-(2-Methyl-3-Chlorophenyl)-Anthranilic Acid [extracellular space] ⇌ N-(2-Methyl-3-Chlorophenyl)-Anthranilic Acid [periplasm] | several | - | - | -
Glucuronate transport in via proton symport N-(2-Methyl-3-Chlorophenyl)-Anthranilic Acid, periplasmatic | proton [periplasm] + N-(2-Methyl-3-Chlorophenyl)-Anthranilic Acid [periplasm] → proton [cytosol] + N-(2-Methyl-3-Chlorophenyl)-Anthranilic Acid [cytosol] | several | - | - | -
Taurine diffusion extracellular to periplasm | Taurine [extracellular space] ⇌ Taurine [periplasm] | several | - | - | -
taurine transport via ABC system, periplasmatic | ATP [cytosol] + Water [cytosol] + Taurine [periplasm] → ADP [cytosol] + proton [cytosol] + hydrogenphosphate [cytosol] + Taurine [cytosol] | several | 3.6.3.36 | - | -
Taurocholate diffusion extracellular to periplasm | taurocholate [extracellular space] ⇌ taurocholate [periplasm] | several | - | - | -
taurochenodeoxycholate diffusion extracellular to periplasm | taurochenodeoxycholate [extracellular space] ⇌ taurochenodeoxycholate [periplasm] | several | - | - | -
Taurodeoxycholic acid diffusion extracellular to periplasm | Taurodeoxycholic acid [extracellular space] ⇌ Taurodeoxycholic acid [periplasm] | several | - | - | -
Troglitazone Glucuronide diffusion extracellular to periplasm | Troglitazone Glucuronide [extracellular space] ⇌ Troglitazone Glucuronide [periplasm] | several | - | - | -
Glucuronate transport in via proton symport Troglitazone Glucuronide, periplasmatic | proton [periplasm] + Troglitazone Glucuronide [periplasm] → proton [cytosol] + Troglitazone Glucuronide [cytosol] | several | - | - | -
beta-glucuronidase reaction product export Troglitazone, periplasmatic | Troglitazone [cytosol] → Troglitazone [periplasm] | several | - | - | -
Troglitazone diffusion extracellular to periplasm | Troglitazone [extracellular space] ⇌ Troglitazone [periplasm] | several | - | - | -
Tetrahydrofolate secretion, periplasmatic | 5,6,7,8-Tetrahydrofolate [cytosol] → 5,6,7,8-Tetrahydrofolate [periplasm] | several | - | - | -
5,6,7,8-Tetrahydrofolate diffusion extracellular to periplasm | 5,6,7,8-Tetrahydrofolate [extracellular space] ⇌ 5,6,7,8-Tetrahydrofolate [periplasm] | several | - | - | -
Thiamin diffusion extracellular to periplasm | Thiamin [extracellular space] ⇌ Thiamin [periplasm] | several | - | - | -
thiamine transport via ABC system, periplasmatic | ATP [cytosol] + Water [cytosol] + Thiamin [periplasm] → ADP [cytosol] + proton [cytosol] + hydrogenphosphate [cytosol] + Thiamin [cytosol] | several | - | - | -
Thiamine export via diffusion, periplasmatic | Thiamin [cytosol] → Thiamin [periplasm] | several | - | - | -
L-threonine diffusion extracellular to periplasm | L-threonine [extracellular space] ⇌ L-threonine [periplasm] | several | - | - | -
L-threonine reversible transport via proton symport, periplasmatic | proton [periplasm] + L-threonine [periplasm] ⇌ proton [cytosol] + L-threonine [cytosol] | several | - | - | -
beta-glucuronidase reaction product export thiomethyl-sulphoxide-conjugate-acetaminophen, periplasmatic | thiomethyl-sulphoxide-conjugate-acetaminophen [cytosol] → thiomethyl-sulphoxide-conjugate-acetaminophen [periplasm] | several | - | - | -
thiomethyl-sulphoxide-conjugate-acetaminophen diffusion extracellular to periplasm | thiomethyl-sulphoxide-conjugate-acetaminophen [extracellular space] ⇌ thiomethyl-sulphoxide-conjugate-acetaminophen [periplasm] | several | - | - | -
Thymidine diffusion extracellular to periplasm | Thymidine [extracellular space] ⇌ Thymidine [periplasm] | several | - | - | -
Thymidine Transport in via Proton Symport Reversible, periplasmatic | proton [periplasm] + Thymidine [periplasm] ⇌ proton [cytosol] + Thymidine [cytosol] | several | - | - | -
Thymidine Transport in via Sodium Symport, periplasmatic | Sodium [periplasm] + Thymidine [periplasm] → Sodium [cytosol] + Thymidine [cytosol] | several | - | - | -
beta-glucuronidase reaction product export Tolfenamic Acid 1A, periplasmatic | Tolfenamic Acid 1A [cytosol] → Tolfenamic Acid 1A [periplasm] | several | - | - | -
Tolfenamic Acid 1A diffusion extracellular to periplasm | Tolfenamic Acid 1A [extracellular space] ⇌ Tolfenamic Acid 1A [periplasm] | several | - | - | -
beta-glucuronidase reaction product export Tolfenamic Acid 1B, periplasmatic | Tolfenamic Acid 1B [cytosol] → Tolfenamic Acid 1B [periplasm] | several | - | - | -
Tolfenamic Acid 1B diffusion extracellular to periplasm | Tolfenamic Acid 1B [extracellular space] ⇌ Tolfenamic Acid 1B [periplasm] | several | - | - | -
beta-glucuronidase reaction product export Tolfenamic Acid 1X, periplasmatic | Tolfenamic Acid 1X [cytosol] → Tolfenamic Acid 1X [periplasm] | several | - | - | -
Tolfenamic Acid 1X diffusion extracellular to periplasm | Tolfenamic Acid 1X [extracellular space] ⇌ Tolfenamic Acid 1X [periplasm] | several | - | - | -
beta-glucuronidase reaction product export Tolfenamic Acid 2A, periplasmatic | Tolfenamic Acid 2A [cytosol] → Tolfenamic Acid 2A [periplasm] | several | - | - | -
Tolfenamic Acid 2A diffusion extracellular to periplasm | Tolfenamic Acid 2A [extracellular space] ⇌ Tolfenamic Acid 2A [periplasm] | several | - | - | -
beta-glucuronidase reaction product export Tolfenamic Acid 2, periplasmatic | Tolfenamic Acid 2 [cytosol] → Tolfenamic Acid 2 [periplasm] | several | - | - | -
Tolfenamic Acid 2 diffusion extracellular to periplasm | Tolfenamic Acid 2 [extracellular space] ⇌ Tolfenamic Acid 2 [periplasm] | several | - | - | -
beta-glucuronidase reaction product export Tolfenamic Acid 3, periplasmatic | Tolfenamic Acid 3 [cytosol] → Tolfenamic Acid 3 [periplasm] | several | - | - | -
Tolfenamic Acid 3 diffusion extracellular to periplasm | Tolfenamic Acid 3 [extracellular space] ⇌ Tolfenamic Acid 3 [periplasm] | several | - | - | -
beta-glucuronidase reaction product export Tolfenamic Acid 4, periplasmatic | Tolfenamic Acid 4 [cytosol] → Tolfenamic Acid 4 [periplasm] | several | - | - | -
Tolfenamic Acid 4 diffusion extracellular to periplasm | Tolfenamic Acid 4 [extracellular space] ⇌ Tolfenamic Acid 4 [periplasm] | several | - | - | -
N-(2-Hydroxymethyl-3-Chlorophenyl)-Anthranilic Acid  diffusion extracellular to periplasm | N-(2-Hydroxymethyl-3-Chlorophenyl)-Anthranilic Acid [extracellular space] ⇌ N-(2-Hydroxymethyl-3-Chlorophenyl)-Anthranilic Acid [periplasm] | several | - | - | -
Glucuronate transport in via proton symport N-(2-Hydroxymethyl-3-Chlorophenyl)-Anthranilic Acid, periplasmatic | proton [periplasm] + N-(2-Hydroxymethyl-3-Chlorophenyl)-Anthranilic Acid [periplasm] → proton [cytosol] + N-(2-Hydroxymethyl-3-Chlorophenyl)-Anthranilic Acid [cytosol] | several | - | - | -
N-(2-Hydroxymethyl-3-Chloro-4-Hydroxyphenyl)-Anthranilic Acid  diffusion extracellular to periplasm | N-(2-Hydroxymethyl-3-Chloro-4-Hydroxyphenyl)-Anthranilic Acid [extracellular space] ⇌ N-(2-Hydroxymethyl-3-Chloro-4-Hydroxyphenyl)-Anthranilic Acid [periplasm] | several | - | - | -
Glucuronate transport in via proton symport N-(2-Hydroxymethyl-3-Chloro-4-Hydroxyphenyl)-Anthranilic Acid, periplasmatic | proton [periplasm] + N-(2-Hydroxymethyl-3-Chloro-4-Hydroxyphenyl)-Anthranilic Acid [periplasm] → proton [cytosol] + N-(2-Hydroxymethyl-3-Chloro-4-Hydroxyphenyl)-Anthranilic Acid [cytosol] | several | - | - | -
N-(2-Formyl-3-Chlorophenyl) Anthranilic Acid  diffusion extracellular to periplasm | N-(2-Formyl-3-Chlorophenyl) Anthranilic Acid [extracellular space] ⇌ N-(2-Formyl-3-Chlorophenyl) Anthranilic Acid [periplasm] | several | - | - | -
Glucuronate transport in via proton symport N-(2-Formyl-3-Chlorophenyl) Anthranilic Acid, periplasmatic | proton [periplasm] + N-(2-Formyl-3-Chlorophenyl) Anthranilic Acid [periplasm] → proton [cytosol] + N-(2-Formyl-3-Chlorophenyl) Anthranilic Acid [cytosol] | several | - | - | -
Tolfenamic Acid M4A diffusion extracellular to periplasm | Tolfenamic Acid M4A [extracellular space] ⇌ Tolfenamic Acid M4A [periplasm] | several | - | - | -
Glucuronate transport in via proton symport Tolfenamic Acid M4A, periplasmatic | proton [periplasm] + Tolfenamic Acid M4A [periplasm] → proton [cytosol] + Tolfenamic Acid M4A [cytosol] | several | - | - | -
N-(2-Methyl-3- Chloro-4-Hydroxyphenyl)-Anthranilic Acid  diffusion extracellular to periplasm | N-(2-Methyl-3- Chloro-4-Hydroxyphenyl)-Anthranilic Acid [extracellular space] ⇌ N-(2-Methyl-3- Chloro-4-Hydroxyphenyl)-Anthranilic Acid [periplasm] | several | - | - | -
Glucuronate transport in via proton symport N-(2-Methyl-3- Chloro-4-Hydroxyphenyl)-Anthranilic Acid, periplasmatic | proton [periplasm] + N-(2-Methyl-3- Chloro-4-Hydroxyphenyl)-Anthranilic Acid [periplasm] → proton [cytosol] + N-(2-Methyl-3- Chloro-4-Hydroxyphenyl)-Anthranilic Acid [cytosol] | several | - | - | -
Tolfenamic Acid M5A diffusion extracellular to periplasm | Tolfenamic Acid M5A [extracellular space] ⇌ Tolfenamic Acid M5A [periplasm] | several | - | - | -
Glucuronate transport in via proton symport Tolfenamic Acid M5A, periplasmatic | proton [periplasm] + Tolfenamic Acid M5A [periplasm] → proton [cytosol] + Tolfenamic Acid M5A [cytosol] | several | - | - | -
Tolfenamic Acid M5B diffusion extracellular to periplasm | Tolfenamic Acid M5B [extracellular space] ⇌ Tolfenamic Acid M5B [periplasm] | several | - | - | -
Glucuronate transport in via proton symport Tolfenamic Acid M5B, periplasmatic | proton [periplasm] + Tolfenamic Acid M5B [periplasm] → proton [cytosol] + Tolfenamic Acid M5B [cytosol] | several | - | - | -
N-(2-Methyl-3-Chloro-5-Hydroxyphenyl)-Anthranilic Acid  diffusion extracellular to periplasm | N-(2-Methyl-3-Chloro-5-Hydroxyphenyl)-Anthranilic Acid [extracellular space] ⇌ N-(2-Methyl-3-Chloro-5-Hydroxyphenyl)-Anthranilic Acid [periplasm] | several | - | - | -
Glucuronate transport in via proton symport N-(2-Methyl-3-Chloro-5-Hydroxyphenyl)-Anthranilic Acid, periplasmatic | proton [periplasm] + N-(2-Methyl-3-Chloro-5-Hydroxyphenyl)-Anthranilic Acid [periplasm] → proton [cytosol] + N-(2-Methyl-3-Chloro-5-Hydroxyphenyl)-Anthranilic Acid [cytosol] | several | - | - | -
beta-glucuronidase reaction product export N-(2-Methyl-3-Chloro-5-Hydroxyphenyl)-Anthranilic Acid, periplasmatic | N-(2-Methyl-3-Chloro-5-Hydroxyphenyl)-Anthranilic Acid [cytosol] → N-(2-Methyl-3-Chloro-5-Hydroxyphenyl)-Anthranilic Acid [periplasm] | several | - | - | -
N-(2-Carboxy-3-Chlorophenyl)-Anthranilic Acid  diffusion extracellular to periplasm | N-(2-Carboxy-3-Chlorophenyl)-Anthranilic Acid [extracellular space] ⇌ N-(2-Carboxy-3-Chlorophenyl)-Anthranilic Acid [periplasm] | several | - | - | -
Glucuronate transport in via proton symport N-(2-Carboxy-3-Chlorophenyl)-Anthranilic Acid, periplasmatic | proton [periplasm] + N-(2-Carboxy-3-Chlorophenyl)-Anthranilic Acid [periplasm] → proton [cytosol] + N-(2-Carboxy-3-Chlorophenyl)-Anthranilic Acid [cytosol] | several | - | - | -
N-(2-Methyl-3-Chloro-4-Metoxyphenyl)-Anthranilic Acid  diffusion extracellular to periplasm | N-(2-Methyl-3-Chloro-4-Metoxyphenyl)-Anthranilic Acid [extracellular space] ⇌ N-(2-Methyl-3-Chloro-4-Metoxyphenyl)-Anthranilic Acid [periplasm] | several | - | - | -
Glucuronate transport in via proton symport N-(2-Methyl-3-Chloro-4-Metoxyphenyl)-Anthranilic Acid, periplasmatic | proton [periplasm] + N-(2-Methyl-3-Chloro-4-Metoxyphenyl)-Anthranilic Acid [periplasm] → proton [cytosol] + N-(2-Methyl-3-Chloro-4-Metoxyphenyl)-Anthranilic Acid [cytosol] | several | - | - | -
beta-glucuronidase reaction product export Tolfenamic Acid, periplasmatic | Tolfenamic Acid [cytosol] → Tolfenamic Acid [periplasm] | several | - | - | -
Tolfenamic Acid diffusion extracellular to periplasm | Tolfenamic Acid [extracellular space] ⇌ Tolfenamic Acid [periplasm] | several | - | - | -
Telmisartan Glucuronide diffusion extracellular to periplasm | Telmisartan Glucuronide [extracellular space] ⇌ Telmisartan Glucuronide [periplasm] | several | - | - | -
Glucuronate transport in via proton symport Telmisartan Glucuronide, periplasmatic | proton [periplasm] + Telmisartan Glucuronide [periplasm] → proton [cytosol] + Telmisartan Glucuronide [cytosol] | several | - | - | -
beta-glucuronidase reaction product export Telmisartan, periplasmatic | Telmisartan [cytosol] → Telmisartan [periplasm] | several | - | - | -
Telmisartan diffusion extracellular to periplasm | Telmisartan [extracellular space] ⇌ Telmisartan [periplasm] | several | - | - | -
beta-glucuronidase reaction product export thiomethyl-conjugate-acetaminophen, periplasmatic | thiomethyl-conjugate-acetaminophen [cytosol] → thiomethyl-conjugate-acetaminophen [periplasm] | several | - | - | -
thiomethyl-conjugate-acetaminophen diffusion extracellular to periplasm | thiomethyl-conjugate-acetaminophen [extracellular space] ⇌ thiomethyl-conjugate-acetaminophen [periplasm] | several | - | - | -
Trimethylamine N-oxide diffusion extracellular to periplasm | Trimethylamine N-oxide [extracellular space] ⇌ Trimethylamine N-oxide [periplasm] | several | - | - | -
trimethylamine diffusion extracellular to periplasm | trimethylamine [extracellular space] ⇌ trimethylamine [periplasm] | several | - | - | -
Tolcapone N-Acetyl Amino Glucuronide diffusion extracellular to periplasm | Tolcapone N-Acetyl Amino Glucuronide [extracellular space] ⇌ Tolcapone N-Acetyl Amino Glucuronide [periplasm] | several | - | - | -
Glucuronate transport in via proton symport Tolcapone N-Acetyl Amino Glucuronide, periplasmatic | proton [periplasm] + Tolcapone N-Acetyl Amino Glucuronide [periplasm] → proton [cytosol] + Tolcapone N-Acetyl Amino Glucuronide [cytosol] | several | - | - | -
beta-glucuronidase reaction product export Tolcapone N-Acetyl Amino Metabolite, periplasmatic | Tolcapone N-Acetyl Amino Metabolite [cytosol] → Tolcapone N-Acetyl Amino Metabolite [periplasm] | several | - | - | -
Tolcapone N-Acetyl Amino Metabolite diffusion extracellular to periplasm | Tolcapone N-Acetyl Amino Metabolite [extracellular space] ⇌ Tolcapone N-Acetyl Amino Metabolite [periplasm] | several | - | - | -
Tolcapone Amine Glucuronide diffusion extracellular to periplasm | Tolcapone Amine Glucuronide [extracellular space] ⇌ Tolcapone Amine Glucuronide [periplasm] | several | - | - | -
Glucuronate transport in via proton symport Tolcapone Amine Glucuronide, periplasmatic | proton [periplasm] + Tolcapone Amine Glucuronide [periplasm] → proton [cytosol] + Tolcapone Amine Glucuronide [cytosol] | several | - | - | -
beta-glucuronidase reaction product export Tolcapone Amine Derivative, periplasmatic | Tolcapone Amine Derivative [cytosol] → Tolcapone Amine Derivative [periplasm] | several | - | - | -
Tolcapone Amine Derivative diffusion extracellular to periplasm | Tolcapone Amine Derivative [extracellular space] ⇌ Tolcapone Amine Derivative [periplasm] | several | - | - | -
Tolcapone 3-Beta-D-Glucuronide diffusion extracellular to periplasm | Tolcapone 3-Beta-D-Glucuronide [extracellular space] ⇌ Tolcapone 3-Beta-D-Glucuronide [periplasm] | several | - | - | -
Glucuronate transport in via proton symport Tolcapone 3-Beta-D-Glucuronide, periplasmatic | proton [periplasm] + Tolcapone 3-Beta-D-Glucuronide [periplasm] → proton [cytosol] + Tolcapone 3-Beta-D-Glucuronide [cytosol] | several | - | - | -
beta-glucuronidase reaction product export Tolcapone?Ñ?è, periplasmatic | Tolcapone [cytosol] → Tolcapone [periplasm] | several | - | - | -
Tolcapone?Ñ?è diffusion extracellular to periplasm | Tolcapone [extracellular space] ⇌ Tolcapone [periplasm] | several | - | - | -
beta-glucuronidase reaction product export Tempol Hydroxylamine, periplasmatic | Tempol Hydroxylamine [cytosol] → Tempol Hydroxylamine [periplasm] | several | - | - | -
Tempol Hydroxylamine diffusion extracellular to periplasm | Tempol Hydroxylamine [extracellular space] ⇌ Tempol Hydroxylamine [periplasm] | several | - | - | -
Tempol 1-O-Glucuronide And 4-O-Glucoside diffusion extracellular to periplasm | Tempol 1-O-Glucuronide And 4-O-Glucoside [extracellular space] ⇌ Tempol 1-O-Glucuronide And 4-O-Glucoside [periplasm] | several | - | - | -
Glucuronate transport in via proton symport Tempol 1-O-Glucuronide And 4-O-Glucoside, periplasmatic | proton [periplasm] + Tempol 1-O-Glucuronide And 4-O-Glucoside [periplasm] → proton [cytosol] + Tempol 1-O-Glucuronide And 4-O-Glucoside [cytosol] | several | - | - | -
Tempol 4-O-Glucuronide diffusion extracellular to periplasm | Tempol 4-O-Glucuronide [extracellular space] ⇌ Tempol 4-O-Glucuronide [periplasm] | several | - | - | -
Glucuronate transport in via proton symport Tempol 4-O-Glucuronide, periplasmatic | proton [periplasm] + Tempol 4-O-Glucuronide [periplasm] → proton [cytosol] + Tempol 4-O-Glucuronide [cytosol] | several | - | - | -
beta-glucuronidase reaction product export Tempol 4-O-Glucoside, periplasmatic | Tempol 4-O-Glucoside [cytosol] → Tempol 4-O-Glucoside [periplasm] | several | - | - | -
Tempol 4-O-Glucoside diffusion extracellular to periplasm | Tempol 4-O-Glucoside [extracellular space] ⇌ Tempol 4-O-Glucoside [periplasm] | several | - | - | -
Trehalose diffusion extracellular to periplasm | Trehalose [extracellular space] ⇌ Trehalose [periplasm] | several | - | - | -
trehalose transport via PEP:Pyr PTS, periplasmatic | Phosphoenolpyruvate [cytosol] + Trehalose [periplasm] → Pyruvate [cytosol] + alpha,alpha-Trehalose 6-phosphate [cytosol] | several | 2.7.1.69 | - | -
L-tryptophan diffusion extracellular to periplasm | L-tryptophan [extracellular space] ⇌ L-tryptophan [periplasm] | several | - | - | -
L-tryptophan reversible transport via proton symport, periplasmatic | proton [periplasm] + L-tryptophan [periplasm] ⇌ proton [cytosol] + L-tryptophan [cytosol] | several | - | - | -
thiomethyl-sulphoxide-acetaminophen-glucuronide diffusion extracellular to periplasm | thiomethyl-sulphoxide-acetaminophen-glucuronide [extracellular space] ⇌ thiomethyl-sulphoxide-acetaminophen-glucuronide [periplasm] | several | - | - | -
Glucuronate transport in via proton symport thiomethyl-sulphoxide-acetaminophen-glucuronide, periplasmatic | proton [periplasm] + thiomethyl-sulphoxide-acetaminophen-glucuronide [periplasm] → proton [cytosol] + thiomethyl-sulphoxide-acetaminophen-glucuronide [cytosol] | several | - | - | -
thiosulfate(2-) diffusion extracellular to periplasm | thiosulfate(2-) [extracellular space] ⇌ thiosulfate(2-) [periplasm] | several | - | - | -
thiosulfate transport via ABC system, periplasmatic | ATP [cytosol] + Water [cytosol] + thiosulfate(2-) [periplasm] → ADP [cytosol] + proton [cytosol] + hydrogenphosphate [cytosol] + thiosulfate(2-) [cytosol] | several | 3.6.3.25 | - | -
tetradecanoate (n-C14:0) diffusion extracellular to periplasm | tetradecanoate (n-C14:0) [extracellular space] ⇌ tetradecanoate (n-C14:0) [periplasm] | several | - | - | -
Tetradecanoate transport via proton symport, periplasmatic | proton [periplasm] + tetradecanoate (n-C14:0) [periplasm] → proton [cytosol] + tetradecanoate (n-C14:0) [cytosol] | several | - | - | -
L-tyrosine diffusion extracellular to periplasm | L-tyrosine [extracellular space] ⇌ L-tyrosine [periplasm] | several | - | - | -
L-tyrosine reversible transport via proton symport, periplasmatic | proton [periplasm] + L-tyrosine [periplasm] ⇌ proton [cytosol] + L-tyrosine [cytosol] | several | - | - | -
uracil diffusion extracellular to periplasm | uracil [extracellular space] ⇌ uracil [periplasm] | several | - | - | -
uracil transport in via proton symport, periplasmatic | proton [periplasm] + uracil [periplasm] → proton [cytosol] + uracil [cytosol] | several | - | - | -
Uridine diffusion extracellular to periplasm | Uridine [extracellular space] ⇌ Uridine [periplasm] | several | - | - | -
Uridine Transport in via Proton Symport Reversible, periplasmatic | proton [periplasm] + Uridine [periplasm] ⇌ proton [cytosol] + Uridine [cytosol] | several | - | - | -
Uridine Transport in via Sodium Symport, periplasmatic | Sodium [periplasm] + Uridine [periplasm] → Sodium [cytosol] + Uridine [cytosol] | several | - | - | -
L-valine diffusion extracellular to periplasm | L-valine [extracellular space] ⇌ L-valine [periplasm] | several | - | - | -
L-valine transport via ABC system, periplasmatic | ATP [cytosol] + Water [cytosol] + L-valine [periplasm] → ADP [cytosol] + proton [cytosol] + hydrogenphosphate [cytosol] + L-valine [cytosol] | several | - | - | -
L-valine reversible transport via proton symport, periplasmatic | proton [periplasm] + L-valine [periplasm] ⇌ proton [cytosol] + L-valine [cytosol] | several | - | - | -
Xanthine diffusion extracellular to periplasm | Xanthine [extracellular space] ⇌ Xanthine [periplasm] | several | - | - | -
xanthine transport in via proton symport, periplasmatic | proton [periplasm] + Xanthine [periplasm] → proton [cytosol] + Xanthine [cytosol] | several | - | - | -
aldehydo-D-xylose diffusion extracellular to periplasm | aldehydo-D-xylose [extracellular space] ⇌ aldehydo-D-xylose [periplasm] | several | - | - | -
D-xylose transport via ABC system, periplasmatic | ATP [cytosol] + Water [cytosol] + aldehydo-D-xylose [periplasm] → ADP [cytosol] + proton [cytosol] + hydrogenphosphate [cytosol] + aldehydo-D-xylose [cytosol] | several | - | - | -
D-Xylose Reversible Transport, periplasmatic | aldehydo-D-xylose [periplasm] ⇌ aldehydo-D-xylose [cytosol] | several | - | - | -
Zinc diffusion extracellular to periplasm | Zinc [extracellular space] ⇌ Zinc [periplasm] | several | - | - | -
zinc transport via ABC system, periplasmatic | ATP [cytosol] + Water [cytosol] + Zinc [periplasm] → ADP [cytosol] + proton [cytosol] + hydrogenphosphate [cytosol] + Zinc [cytosol] | several | 3.6.3.5 | - | -